De Novo Triacylglycerol Biosynthesis TG(8:0/a-25:0/14:0) (PW163832)

Organism: Bos taurus
Category: Metabolic
Propagated by homology from PW038394

Summary
A triglyceride (TG, triacylglycerol, TAG, or triacylglyceride) is an ester derived from glycerol and three fatty acids. Triglycerides are the main constituents of body fat in humans and other animals, as well as vegetable fat. They are also present in the blood to enable the bidirectional transference of adipose fat and blood glucose from the liver, and are a major component of human skin oils. (Wikipedia) De novo biosynthesis of triglycerides is also known as the phosphatidic acid pathway, and it is mainly associated with the liver and adipose tissue. All membrane-localized enzymes are coloured dark green in the image. First, dihydroxyacetone phosphate (or glycerone phosphate) from glycolysis is used by the cytosolic enzyme glycerol-3-phosphate dehydrogenase [NAD(+)] to synthesize sn-glycerol 3-phosphate. Second, the mitochondrial outer membrane enzyme glycerol-3-phosphate acyltransferase esterifies an acyl-group to the sn-1 position of sn-glycerol 3-phosphate to form 1-acyl-sn-glycerol 3-phosphate (lysophosphatidic acid or LPA). The next three steps are localized to the endoplasmic reticulum membrane. The enzyme 1-acyl-sn-glycerol-3-phosphate acyltransferase converts LPA into phosphatidic acid (1,2-diacyl-sn-glycerol 3-phosphate) by esterifying an acyl-group to the sn-2 position of the glycerol backbone. Next, magnesium-dependent phosphatidate phosphatase catalyzes the conversion of phosphatidic acid into diacylglycerol. Last, the enzyme diacylglycerol O-acyltransferase synthesizes triacylglycerol from diacylglycerol and a fatty acyl-CoA.

Reactions among these elements
1. Dihydroxyacetone phosphate + NADH => Glycerol 3-phosphate + NAD; catalysed by Glycerol-3-phosphate dehydrogenase [NAD(+)], cytoplasmic (GPD1)
2. Octanoyl-CoA + Glycerol 3-phosphate => Coenzyme A + LysoPA(8:0/0:0); catalysed by Glycerol-3-phosphate acyltransferase (GNPAT)
3. LysoPA(8:0/0:0) + Anteisopentacosanoyl-CoA => Coenzyme A + PA(8:0/a-25:0); catalysed by 1-Acyl-sn-glycerol-3-phosphate acyltransferase (AGPAT1)
4. PA(8:0/a-25:0) + Water => DG(8:0/a-25:0/0:0) + Phosphate; catalysed by Phosphatidate phosphatase
5. DG(8:0/a-25:0/0:0) + Tetradecanoyl-CoA  => TG(8:0/a-25:0/14:0) + Coenzyme A; catalysed by Diacylglycerol O-acyltransferase

Proteins
Glycerol-3-phosphate dehydrogenase [NAD(+)], cytoplasmic (GPD1, Q5EA88)

Metabolites
Anteisopentacosanoyl-CoA; Coenzyme A; DG(8:0/a-25:0/0:0); Dihydroxyacetone phosphate; Glycerol 3-phosphate; Hydrogen Ion; LysoPA(8:0/0:0); NAD; NADH; Octanoyl-CoA; PA(8:0/a-25:0); Phosphate; Tetradecanoyl-CoA ; TG(8:0/a-25:0/14:0); Water